# Cardiolipin Biosynthesis CL(11:0/18:2(9Z,11Z)/i-19:0/a-25:0) (SMP0185337)

Organism: Homo sapiens
Category: Metabolite Pathway / Metabolic

## Description
Cardiolipin (CL) is an important component of the inner mitochondrial membrane where it constitutes about 20% of the total lipid composition. It is essential for the optimal function of numerous enzymes that are involved in mitochondrial energy metabolism (Wikipedia). Cardiolipin biosynthesis occurs mainly in the mitochondria, but there also exists an alternative synthesis route for CDP-diacylglycerol that takes place in the endoplasmic reticulum. This second route may supplement this pathway. All membrane-localized enzymes are coloured dark green in the image. First, dihydroxyacetone phosphate (or glycerone phosphate) from glycolysis is used by the cytosolic enzyme glycerol-3-phosphate dehydrogenase [NAD(+)] to synthesize sn-glycerol 3-phosphate. Second, the mitochondrial outer membrane enzyme glycerol-3-phosphate acyltransferase esterifies an acyl-group to the sn-1 position of sn-glycerol 3-phosphate to form 1-acyl-sn-glycerol 3-phosphate (lysophosphatidic acid or LPA). Third, the enzyme 1-acyl-sn-glycerol-3-phosphate acyltransferase converts LPA into phosphatidic acid (PA or 1,2-diacyl-sn-glycerol 3-phosphate) by esterifying an acyl-group to the sn-2 position of the glycerol backbone. PA is then transferred to the inner mitochondrial membrane to continue cardiolipin synthesis. Fourth, magnesium-dependent phosphatidate cytidylyltransferase catalyzes the conversion of PA into CDP-diacylglycerol. Fifth, CDP-diacylglycerol--glycerol-3-phosphate 3-phosphatidyltransferase synthesizes phosphatidylglycerophosphate (PGP). Sixth, phosphatidylglycerophosphatase and protein-tyrosine phosphatase dephosphorylates PGP to form phosphatidylglycerol (PG). Last, cardiolipin synthase catalyzes the synthesis of cardiolipin by transferring a phosphatidyl group from a second CDP-diacylglycerol to PG. It requires a divalent metal cation cofactor.

## Proteins
Glycerol-3-phosphate dehydrogenase [NAD(+)], cytoplasmic (GPD1, P21695); 1-Acyl-sn-glycerol-3-phosphate acyltransferase epsilon (AGPAT5, Q9NUQ2); Phosphatidate cytidylyltransferase 2 (CDS2, O95674); CDP-diacylglycerol--glycerol-3-phosphate 3-phosphatidyltransferase, mitochondrial (PGS1, Q32NB8); Phosphatidylglycerophosphatase and protein-tyrosine phosphatase 1 (PTPMT1, Q8WUK0); Cardiolipin synthase (CRLS1, Q9UJA2); Glycerol-3-phosphate acyltransferase

## Genes in the diagram
GPAM

## Metabolites
(9Z,11Z)-Octadecadienoyl-CoA; CDP-DG(i-19:0/a-25:0); Coenzyme A; Cytidine monophosphate; Cytidine triphosphate; Dihydroxyacetone phosphate; Glycerol 3-phosphate; Hydrogen Ion; NAD; NADH; PG(16:0/16:0); Phosphate; Pyrophosphate; Undecanoyl-CoA; Water

## Reactions among these elements
1. Dihydroxyacetone phosphate + NADH => Glycerol 3-phosphate + NAD; catalyst: Glycerol-3-phosphate dehydrogenase [NAD(+)], cytoplasmic (GPD1)

## References
PMID 16678169, PMID 21173190, PMID 22409430, PMID 16460752, PMID 24549054, PMID 7772607, PMID 14702039, PMID 17974005